Organism: Bos taurus
Category: Metabolic

Summary:
A triglyceride (TG, triacylglycerol, TAG, or triacylglyceride) is an ester derived from glycerol and three fatty acids. Triglycerides are the main constituents of body fat in humans and other animals, as well as vegetable fat. They are also present in the blood to enable the bidirectional transference of adipose fat and blood glucose from the liver, and are a major component of human skin oils (Wikipedia). De novo biosynthesis of triglycerides is also known as the phosphatidic acid pathway, and it is mainly associated with the liver and adipose tissue. All membrane-localized enzymes are coloured dark green in the image. First, dihydroxyacetone phosphate (or glycerone phosphate) from glycolysis is used by the cytosolic enzyme glycerol-3-phosphate dehydrogenase [NAD(+)] to synthesize sn-glycerol 3-phosphate. Second, the mitochondrial outer membrane enzyme glycerol-3-phosphate acyltransferase esterifies an acyl-group to the sn-1 position of sn-glycerol 3-phosphate to form 1-acyl-sn-glycerol 3-phosphate (lysophosphatidic acid or LPA). The next three steps are localized to the endoplasmic reticulum membrane. The enzyme 1-acyl-sn-glycerol-3-phosphate acyltransferase converts LPA into phosphatidic acid (1,2-diacyl-sn-glycerol 3-phosphate) by esterifying an acyl-group to the sn-2 position of the glycerol backbone. Next, magnesium-dependent phosphatidate phosphatase catalyzes the conversion of phosphatidic acid into diacylglycerol. Last, the enzyme diacylglycerol O-acyltransferase synthesizes triacylglycerol from diacylglycerol and a fatty acyl-CoA.

Reactions and transport:
1. NADH + Dihydroxyacetone phosphate + Hydrogen Ion => NAD + Glycerol 3-phosphate; catalysed by Glycerol-3-phosphate dehydrogenase [NAD(+)], cytoplasmic (GPD1)
2. Pentadecanoyl-CoA + Glycerol 3-phosphate => Coenzyme A + LPA(15:0/0:0); catalysed by Dihydroxyacetone phosphate acyltransferase (GNPAT)
3. Transport: LPA(15:0/0:0) [Mitochondrial Outer Membrane] => LPA(15:0/0:0) [Endoplasmic Reticulum Membrane]
4. Oleoyl-CoA + LPA(15:0/0:0) => Coenzyme A + PA(15:0/18:1(9Z)); catalysed by 1-acyl-sn-glycerol-3-phosphate acyltransferase alpha (AGPAT1)
5. Water + PA(15:0/18:1(9Z)) => DG(15:0/18:1(9Z)/0:0) + Phosphate; catalysed by Lipin 1 (LPIN1)
6. DG(15:0/18:1(9Z)/0:0) + Osbondoyl-CoA => Coenzyme A + TG(15:0/18:1(9Z)/22:5(4Z,7Z,10Z,13Z,16Z)); catalysed by Diacylglycerol O-acyltransferase 1 (DGAT1)

Linked pathways:
Glycolysis via Dihydroxyacetone phosphate

Proteins:
Glycerol-3-phosphate dehydrogenase [NAD(+)], cytoplasmic (GPD1, Q5EA88); Dihydroxyacetone phosphate acyltransferase (GNPAT, A4IF87); Lipin 1 (LPIN1, E1BPE8); Diacylglycerol O-acyltransferase 1 (DGAT1, Q8MK44); 1-acyl-sn-glycerol-3-phosphate acyltransferase alpha (AGPAT1, Q95JH2)

Metabolites:
Coenzyme A; DG(15:0/18:1(9Z)/0:0); Dihydroxyacetone phosphate; Glycerol 3-phosphate; Hydrogen Ion; LPA(15:0/0:0); NAD; NADH; Oleoyl-CoA; Osbondoyl-CoA; PA(15:0/18:1(9Z)); Pentadecanoyl-CoA; Phosphate; TG(15:0/18:1(9Z)/22:5(4Z,7Z,10Z,13Z,16Z)); Water

Pathway: De Novo Triacylglycerol Biosynthesis TG(15:0/18:1(9Z)/22:5(4Z,7Z,10Z,13Z,16Z)) (SMP0073635, PW074651)